Fructose and mannose metabolism in Saccharomyces cerevisiae S288C
Subsystem of Model Exported from COBRA Toolbox (hongzhonglu/yeast_GEM_multi_omics_analysis), a genome-scale metabolic model of Saccharomyces cerevisiae S288C. It holds 6 reactions and 7 genes.

1. mannose-1-phosphate guanylyltransferase (r_0722)
   D-mannose 1-phosphate + GTP + H+ → diphosphate + GDP-alpha-D-mannose  (cytoplasm)
   Genes: PSA1

2. phosphomannomutase (r_0902)
   D-mannose 1-phosphate ⇌ D-mannose 6-phosphate  (cytoplasm)
   Genes: SEC53

3. mannose-6-phosphate isomerase (r_0723)
   D-mannose 6-phosphate ⇌ D-fructose 6-phosphate  (cytoplasm)
   Genes: PMI40
   Note: alternative MetaNetX ID MNXR124423 (PR #220)

4. 6-phosphofructo-2-kinase (r_0090)
   ATP + D-fructose 6-phosphate → ADP + beta-D-fructose 2,6-bisphosphate + H+  (cytoplasm)
   Genes: PFK26 or PFK27

5. fructose-1-phosphate kinase (r_1797)
   ATP + D-fructose 1-phosphate → ADP + D-fructose 1,6-bisphosphate + H+  (cytoplasm)

6. D-glyceraldehyde kinase (r_4748)
   ATP + D-glyceraldehyde → ADP + glyceraldehyde 3-phosphate + H+  (cytoplasm)
   Genes: DAK1 or DAK2
   Note: New rxns from databases curation (PR #304)